Chloroalkane and chloroalkene degradation in Lactobacillus iners
Subsystem of Lactobacillus iners LEAF 2053A-b (Tjmoutinho/Lactobacillus), a genome-scale metabolic model of Lactobacillus iners. It holds 3 reactions and 2 genes.
The model file names no subsystems; reactions are grouped by the subsystem or pathway that their identifiers have in BiGG, VMH, KEGG or MetaCyc, so a group may be only a fragment of its pathway.

1. trans-3-Chloro-2-propene-1-ol:NAD+ oxidoreductase (rxn14054_c), EC 1.1.1.1
   NAD + trans-3-Chloro-2-propene-1-ol <=> NADH + H+ + 3-Chloroallyl aldehyde  (cytosol)
   Genes: 879301_._3_._peg_._773

2. cis-3-Chloro-2-propene-1-ol:NAD+ oxidoreductase (rxn14089_c), EC 1.1.1.1
   NAD + cis-3-Chloro-2-propene-1-ol <=> NADH + H+ + cis-3-Chloroallyl aldehyde  (cytosol)
   Genes: 879301_._3_._peg_._773

3. dichloromethane chloride-lyase (adding H2O; chloride-hydrolysing; formaldehyde-forming) (rxn00428_c), EC 4.5.1.3
   H2O + Dichloromethane <=> Formaldehyde + 2 H+ + 2 Cl-  (cytosol)
   Genes: 879301_._3_._peg_._251

Genes: 879301_._3_._peg_._773, 879301_._3_._peg_._251